pyrimidine deoxyribonucleotides de novo biosynthesis I in an organism or community that the file does not name
Subsystem of Core_model_1_0_0_alpha (Subasree514/Flux_Simulations), a genome-scale metabolic model of an organism or community that the file does not name. It holds 4 reactions.

1. CDPREDUCT-RXN:NIL (CDPREDUCT_RXN_p), EC 1.17.4.1
   CDP + Reduced thioredoxin → H2O + Oxidized thioredoxin + dCDP  (plastid)

2. UDPREDUCT-RXN:NIL (UDPREDUCT_RXN_p), EC 1.17.4.1
   UDP + Reduced thioredoxin → Oxidized thioredoxin + H2O + dUDP  (plastid)

3. DUDPKIN-RXN:NIL (DUDPKIN_RXN_p), EC 2.7.4.6
   ATP + dUDP → ADP + dUTP  (plastid)

4. DUTP-PYROP-RXN:dUTP pyrophosphatase (DUTP_PYROP_RXN_p), EC 3.6.1.23
   H2O + dUTP → PPi + dUMP + H+  (plastid)